# Metabolic pathways - Candidatus Giovannonibacteria bacterium NC_groundwater_467_Ag_B-0.1um_47_26
KEGG pathway gbg01100
Organism: Candidatus Giovannonibacteria bacterium NC_groundwater_467_Ag_B-0.1um_47_26 (Prokaryotes > Bacteria > Bacteria incertae sedis > Bacteria candidate phyla)
Projected from a reference pathway through KEGG orthologs, so not all of it need apply to this organism.
Only part of this genome's gene assignments is listed here.
Class: Pathway map

Reactions
* 3-Phospho-D-glyceroyl phosphate <=> D-Glyceraldehyde 3-phosphate. D-Glyceraldehyde 3-phosphate + Orthophosphate + NAD+ <=> 3-Phospho-D-glyceroyl phosphate + NADH + H+ (R01061, EC 1.2.1.12). Catalysed by glyceraldehyde 3-phosphate dehydrogenase (phosphorylating): HYW15_02905.
* N-(5'-Phospho-D-1'-ribulosylformimino)-5-amino-1-(5''-phospho-D-ribosyl)-4-imidazolecarboxamide <=> D-erythro-1-(Imidazol-4-yl)glycerol 3-phosphate. N-(5'-Phospho-D-1'-ribulosylformimino)-5-amino-1-(5''-phospho-D-ribosyl)-4-imidazolecarboxamide + L-Glutamine <=> D-erythro-1-(Imidazol-4-yl)glycerol 3-phosphate + 1-(5'-Phosphoribosyl)-5-amino-4-imidazolecarboxamide + L-Glutamate (R04558, EC 4.3.2.10). Catalysed by imidazole glycerol-phosphate synthase subunit HisF: hisF (HYW15_01645); imidazole glycerol-phosphate synthase subunit HisH: hisH (HYW15_01650).
* dUMP <=> dTMP. dUMP + 5,10-Methylenetetrahydrofolate <=> Dihydrofolate + dTMP (R02101, EC 2.1.1.45). Catalysed by thymidylate synthase: thyA (HYW15_01360).
* dTMP <=> dTDP. ATP + dTMP <=> ADP + dTDP (R02094, EC 2.7.4.9). Catalysed by dTMP kinase: HYW15_01355.
* dTDP-glucose <=> dTDP-4-oxo-6-deoxy-D-glucose. dTDP-glucose <=> dTDP-4-oxo-6-deoxy-D-glucose + H2O (R06513, EC 4.2.1.46). Catalysed by dTDP-glucose 4,6-dehydratase: rfbB (HYW15_01560).
* alpha-D-Galactose 1-phosphate + UDP-glucose <=> UDP-alpha-D-galactose + D-Glucose 1-phosphate. UDP-glucose + alpha-D-Galactose 1-phosphate <=> D-Glucose 1-phosphate + UDP-alpha-D-galactose (R00955, EC 2.7.7.12). Catalysed by UDPglucose--hexose-1-phosphate uridylyltransferase: HYW15_00125.
* UDP-N,N'-diacetylbacillosamine <=> 2,4-Diacetamido-2,4,6-trideoxy-D-mannopyranose. UDP-N,N'-diacetylbacillosamine + H2O <=> UDP + 2,4-Diacetamido-2,4,6-trideoxy-D-mannopyranose (R10187, EC 3.2.1.184). Catalysed by GDP/UDP-N,N'-diacetylbacillosamine 2-epimerase (hydrolysing): neuC (HYW15_01705).
* Dimethylallyl diphosphate <=> tRNA containing 6-isopentenyladenosine. Dimethylallyl diphosphate + tRNA adenine <=> Diphosphate + tRNA containing 6-isopentenyladenosine (R01122, EC 2.5.1.75). Catalysed by tRNA dimethylallyltransferase: miaA (HYW15_02020).
* dUDP <=> dUMP. ATP + dUMP <=> ADP + dUDP (R02098, EC 2.7.4.9). Catalysed by dTMP kinase: HYW15_01355.
* UDP-N-acetylmuramoyl-L-alanyl-gamma-D-glutamyl-meso-2,6-diaminopimelate <=> UDP-N-acetylmuramoyl-L-alanyl-D-glutamyl-6-carboxy-L-lysyl-D-alanyl-D-alanine. ATP + UDP-N-acetylmuramoyl-L-alanyl-gamma-D-glutamyl-meso-2,6-diaminopimelate + D-Alanyl-D-alanine <=> ADP + Orthophosphate + UDP-N-acetylmuramoyl-L-alanyl-D-glutamyl-6-carboxy-L-lysyl-D-alanyl-D-alanine (R04617, EC 6.3.2.10). Catalysed by UDP-N-acetylmuramoyl-tripeptide--D-alanyl-D-alanine ligase: HYW15_02510.
* L-Asparagine <=> L-Aspartate. ATP + L-Aspartate + L-Glutamine + H2O <=> AMP + Diphosphate + L-Asparagine + L-Glutamate (R00578, EC 6.3.5.4). Catalysed by asparagine synthase (glutamine-hydrolysing): asnB (HYW15_01420).
* UDP-N-acetylmuramoyl-L-alanyl-gamma-D-glutamyl-L-lysine <=> UDPMurNAc(oyl-L-Ala-D-gamma-Glu-L-Lys-D-Ala-D-Ala). ATP + UDP-N-acetylmuramoyl-L-alanyl-gamma-D-glutamyl-L-lysine + D-Alanyl-D-alanine <=> ADP + Orthophosphate + UDPMurNAc(oyl-L-Ala-D-gamma-Glu-L-Lys-D-Ala-D-Ala) (R04573, EC 6.3.2.10). Catalysed by UDP-N-acetylmuramoyl-tripeptide--D-alanyl-D-alanine ligase: HYW15_02510.
* Glutaminyl-tRNA <=> L-Glutamyl-tRNA(Gln). Glutaminyl-tRNA + L-Glutamate + Orthophosphate + ADP <=> L-Glutamyl-tRNA(Gln) + L-Glutamine + ATP + H2O (R03905, EC 6.3.5.7). Catalysed by aspartyl-tRNA(Asn)/glutamyl-tRNA(Gln) amidotransferase subunit A: gatA (HYW15_01270); aspartyl-tRNA(Asn)/glutamyl-tRNA(Gln) amidotransferase subunit B: gatB (HYW15_02015); aspartyl-tRNA(Asn)/glutamyl-tRNA(Gln) amidotransferase subunit C: gatC (HYW15_01265).
* L-Selenomethionine <=> Selenomethionyl-tRNA(Met). ATP + L-Selenomethionine + tRNA(Met) <=> AMP + Diphosphate + Selenomethionyl-tRNA(Met) (R04773, EC 6.1.1.10). Catalysed by methionyl-tRNA synthetase: HYW15_03725.
